Organism: Mus musculus
Category: Metabolic
Propagated by homology from PW033886

Description:
A triglyceride (TG, triacylglycerol, TAG, or triacylglyceride) is an ester derived from glycerol and three fatty acids. Triglycerides are the main constituents of body fat in humans and other animals, as well as vegetable fat. They are also present in the blood to enable the bidirectional transference of adipose fat and blood glucose from the liver, and are a major component of human skin oils (Wikipedia). De novo biosynthesis of triglycerides is also known as the phosphatidic acid pathway, and it is mainly associated with the liver and adipose tissue. All membrane-localized enzymes are coloured dark green in the image. First, dihydroxyacetone phosphate (or glycerone phosphate) from glycolysis is used by the cytosolic enzyme glycerol-3-phosphate dehydrogenase [NAD(+)] to synthesize sn-glycerol 3-phosphate. Second, the mitochondrial outer membrane enzyme glycerol-3-phosphate acyltransferase esterifies an acyl-group to the sn-1 position of sn-glycerol 3-phosphate to form 1-acyl-sn-glycerol 3-phosphate (lysophosphatidic acid or LPA). The next three steps are localized to the endoplasmic reticulum membrane. The enzyme 1-acyl-sn-glycerol-3-phosphate acyltransferase converts LPA into phosphatidic acid (1,2-diacyl-sn-glycerol 3-phosphate) by esterifying an acyl-group to the sn-2 position of the glycerol backbone. Next, magnesium-dependent phosphatidate phosphatase catalyzes the conversion of phosphatidic acid into diacylglycerol. Last, the enzyme diacylglycerol O-acyltransferase synthesizes triacylglycerol from diacylglycerol and a fatty acyl-CoA.

Reactions and transport:
1. NADH + Dihydroxyacetone phosphate + Hydrogen Ion => NAD + Glycerol 3-phosphate; catalysed by Glycerol-3-phosphate dehydrogenase [NAD(+)], cytoplasmic (Gpd1)
2. Stearoyl-CoA + Glycerol 3-phosphate => Coenzyme A + LPA(18:0/0:0); catalysed by Glycerol-3-phosphate acyltransferase 1, mitochondrial (Gpam)
3. Transport: LPA(18:0/0:0) [Mitochondrial Outer Membrane] => LPA(18:0/0:0) [Endoplasmic Reticulum Membrane]
4. LPA(18:0/0:0) + Eicosadienoyl-CoA => Coenzyme A + PA(18:0/20:2(11Z,14Z)); catalysed by 1-acyl-sn-glycerol-3-phosphate acyltransferase beta (Agpat2)
5. Water + PA(18:0/20:2(11Z,14Z)) => Phosphate + DG(18:0/20:2(11Z,14Z)/0:0); catalysed by Phosphatidate phosphatase LPIN1 (Lpin1)
6. Docosahexaenoyl-CoA + DG(18:0/20:2(11Z,14Z)/0:0) => Coenzyme A + TG(18:0/20:2(11Z,14Z)/22:6(4Z,7Z,10Z,13Z,16Z,19Z)); catalysed by Diacylglycerol O-acyltransferase 1 (Dgat1)

Linked pathways:
Glycolysis via Dihydroxyacetone phosphate

Proteins:
Diacylglycerol O-acyltransferase 1 (Dgat1, Q9Z2A7); Glycerol-3-phosphate acyltransferase 1, mitochondrial (Gpam, Q61586); Phosphatidate phosphatase LPIN1 (Lpin1, Q91ZP3); 1-acyl-sn-glycerol-3-phosphate acyltransferase beta (Agpat2, Q8K3K7); Glycerol-3-phosphate dehydrogenase [NAD(+)], cytoplasmic (Gpd1, P13707)

Metabolites:
Coenzyme A; DG(18:0/20:2(11Z,14Z)/0:0); Dihydroxyacetone phosphate; Docosahexaenoyl-CoA; Eicosadienoyl-CoA; Glycerol 3-phosphate; Hydrogen Ion; LPA(18:0/0:0); NAD; NADH; PA(18:0/20:2(11Z,14Z)); Phosphate; Stearoyl-CoA; TG(18:0/20:2(11Z,14Z)/22:6(4Z,7Z,10Z,13Z,16Z,19Z)); Water

References:
PMID 8944226

Pathway: De Novo Triacylglycerol Biosynthesis TG(18:0/20:2(11Z,14Z)/22:6(4Z,7Z,10Z,13Z,16Z,19Z)) (SMP0065989, PW066999)